Cardiolipin Biosynthesis CL(15:0/a-15:0/i-22:0/i-24:0) (SMP0222616)

Organism: Homo sapiens
Category: Metabolite Pathway / Metabolic

Reactions among these elements
1. Dihydroxyacetone phosphate + NADH => Glycerol 3-phosphate + NAD; catalysed by Glycerol-3-phosphate dehydrogenase [NAD(+)], cytoplasmic (GPD1)
2. CDP-DG(15:0/15:0) + Glycerol 3-phosphate => PGP(15:0/15:0) + Cytidine monophosphate; catalysed by CDP-diacylglycerol--glycerol-3-phosphate 3-phosphatidyltransferase, mitochondrial

Proteins
Glycerol-3-phosphate dehydrogenase [NAD(+)], cytoplasmic (GPD1, P21695); 1-Acyl-sn-glycerol-3-phosphate acyltransferase epsilon (AGPAT5, Q9NUQ2); Phosphatidate cytidylyltransferase 2 (CDS2, O95674); CDP-diacylglycerol--glycerol-3-phosphate 3-phosphatidyltransferase, mitochondrial (PGS1, Q32NB8); Phosphatidylglycerophosphatase and protein-tyrosine phosphatase 1 (PTPMT1, Q8WUK0); Cardiolipin synthase (CRLS1, Q9UJA2); Glycerol-3-phosphate acyltransferase

Genes in the diagram
GPAM

Metabolites
CDP-DG(15:0/15:0); Coenzyme A; Cytidine monophosphate; Cytidine triphosphate; Dihydroxyacetone phosphate; Glycerol 3-phosphate; Hydrogen Ion; LysoPA(15:0/0:0); NAD; NADH; Oleoyl-CoA; PA(15:0/15:0); PG(16:0/16:0); PGP(15:0/15:0); Phosphate; Pyrophosphate; Tetradecanoyl-CoA ; Water

Description
Cardiolipin (CL) is an important component of the inner mitochondrial membrane where it constitutes about 20% of the total lipid composition. It is essential for the optimal function of numerous enzymes that are involved in mitochondrial energy metabolism (Wikipedia). Cardiolipin biosynthesis occurs mainly in the mitochondria, but there also exists an alternative synthesis route for CDP-diacylglycerol that takes place in the endoplasmic reticulum. This second route may supplement this pathway. All membrane-localized enzymes are coloured dark green in the image. First, dihydroxyacetone phosphate (or glycerone phosphate) from glycolysis is used by the cytosolic enzyme glycerol-3-phosphate dehydrogenase [NAD(+)] to synthesize sn-glycerol 3-phosphate. Second, the mitochondrial outer membrane enzyme glycerol-3-phosphate acyltransferase esterifies an acyl-group to the sn-1 position of sn-glycerol 3-phosphate to form 1-acyl-sn-glycerol 3-phosphate (lysophosphatidic acid or LPA). Third, the enzyme 1-acyl-sn-glycerol-3-phosphate acyltransferase converts LPA into phosphatidic acid (PA or 1,2-diacyl-sn-glycerol 3-phosphate) by esterifying an acyl-group to the sn-2 position of the glycerol backbone. PA is then transferred to the inner mitochondrial membrane to continue cardiolipin synthesis. Fourth, magnesium-dependent phosphatidate cytidylyltransferase catalyzes the conversion of PA into CDP-diacylglycerol. Fifth, CDP-diacylglycerol--glycerol-3-phosphate 3-phosphatidyltransferase synthesizes phosphatidylglycerophosphate (PGP). Sixth, phosphatidylglycerophosphatase and protein-tyrosine phosphatase dephosphorylates PGP to form phosphatidylglycerol (PG). Last, cardiolipin synthase catalyzes the synthesis of cardiolipin by transferring a phosphatidyl group from a second CDP-diacylglycerol to PG. It requires a divalent metal cation cofactor.

References
PMID 16678169, PMID 21173190, PMID 22409430, PMID 16460752, PMID 24549054, PMID 7772607, PMID 14702039, PMID 17974005